Bacteria_sp_5 (MetabioinfomicsLab/Sanguineti_2025_code): map00860
Organism: an organism or community that the file does not name
9 reactions and 8 genes.

reaction | equation | compartment | EC | gene rule | PMID
rxn00029_c0: 5-aminolevulinate hydro-lyase (adding 5-aminolevulinate and cyclizing; porphobilinogen-forming) | 2 5-Aminolevulinate -> 2 H2O + H+ + Porphobilinogen | cytosol | 4.2.1.24 | mca_mca_bin_89263_contig_16327_367_1269 | -
rxn00060_c0: porphobilinogen:(4-[2-carboxyethyl]-3-[carboxymethyl]pyrrol-2-yl)methyltransferase (hydrolysing) | H2O + 4 Porphobilinogen -> 4 NH3 + Hydroxymethylbilane | cytosol | 2.5.1.61, 4.3.1.8 | mca_mca_bin_89263_contig_140853_1363_2277 | -
rxn01629_c0: (S)-4-Amino-5-oxopentanoate 4,5-aminomutase | 5-Aminolevulinate <-> L-Glutamate1-semialdehyde | cytosol | 5.4.3.8 | mca_mca_bin_89263_contig_176793_1119_2378 | -
rxn01722_c0: Bilirubin:NAD+ oxidoreductase | NAD + Bilirubin <-> H+ + NADH + Biliverdin | cytosol | 1.3.1.24 | mca_mca_bin_89263_contig_140175_1884_694 | -
rxn01723_c0: Bilirubin:NADP+ oxidoreductase | NADP + Bilirubin <-> H+ + NADPH + Biliverdin | cytosol | 1.3.1.24 | mca_mca_bin_89263_contig_140175_1884_694 | -
rxn02288_c0: Uroporphyrinogen-III carboxy-lyase | 4 H+ + UroporphyrinogenIII -> 4 CO2 + CoproporphyrinogenIII | cytosol | 4.1.1.37 | mca_mca_bin_89263_contig_138743_1830_697 or mca_mca_bin_89263_contig_143089_1541_2509 | -
rxn04704_c0: coproporphyrinogen-III:S-adenosyl-L-methionine oxidoreductase(decarboxylating) | 2 S-Adenosyl-L-methionine + CoproporphyrinogenIII -> 2 CO2 + 2 L-Methionine + ProtoporphyrinogenIX + 2 5'-Deoxyadenosine | cytosol | 1.3.99.22, 1.3.98.3 | mca_mca_bin_89263_contig_96473_2245_1319 | -
rxn03384_c0: Uroporphyrinogen I carboxy-lyase | 4 H+ + UroporphyrinogenI -> 4 CO2 + CoproporphyrinogenI | cytosol | 4.1.1.37 | mca_mca_bin_89263_contig_138743_1830_697 or mca_mca_bin_89263_contig_143089_1541_2509 | -
rxn06937_c0: L-Glutamate:tRNA(Glu) ligase (AMP-forming) | ATP + L-Glutamate + tRNA-Glu -> PPi + H+ + AMP + L-Glutamyl-tRNA-Glu | cytosol | 6.1.1.17 | mca_mca_bin_89263_contig_165802_1880_453 | -